# Phenylalanine metabolism - Listeria monocytogenes NE dc2014
KEGG pathway lmok00360
Organism: Listeria monocytogenes NE dc2014 (Prokaryotes > Bacteria > Bacilli > Listeria)
Derived from the reference map by orthology, which does not show that the pathway is active here.
Class: Metabolism > Amino acid metabolism

Reactions
Phenylpyruvate <=> L-Phenylalanine. L-Phenylalanine + 2-Oxoglutarate <=> Phenylpyruvate + L-Glutamate (R00694, EC 2.6.1.1, 2.6.1.9). Catalysed by aspartate aminotransferase: CQ02_09840; histidinol-phosphate aminotransferase: CQ02_09980.
D-Phenylalanine <=> Phenylpyruvate. D-Phenylalanine + 2-Oxoglutarate <=> Phenylpyruvate + D-Glutamate (R01582, EC 2.6.1.21). Catalysed by D-alanine transaminase: CQ02_08290.
